Biosynthesis of nucleotide sugars - Cognaticolwellia beringensis
KEGG pathway cber01250
Organism: Cognaticolwellia beringensis (Prokaryotes > Bacteria > other Gammaproteobacteria > Cognaticolwellia)
The steps and any description are KEGG's general ones. This genome's genes are matched to them by orthology.
Class: Pathway map

UDP-MurNAc biosynthesis, Fru-6P => UDP-MurNAc (module M00995, complete in this genome):
Step 1: D-Fructose 6-phosphate => D-Glucosamine 6-phosphate. L-Glutamine + D-Fructose 6-phosphate <=> L-Glutamate + D-Glucosamine 6-phosphate (R00768, EC 2.6.1.16). Catalysed by glutamine---fructose-6-phosphate transaminase (isomerizing): glmS (B5D82_08285).
Step 2: D-Glucosamine 6-phosphate => alpha-D-Glucosamine 1-phosphate. alpha-D-Glucosamine 1-phosphate <=> D-Glucosamine 6-phosphate (R02060, EC 5.4.2.10). Catalysed by phosphoglucosamine mutase: B5D82_05675.
Step 3: alpha-D-Glucosamine 1-phosphate => N-Acetyl-alpha-D-glucosamine 1-phosphate. Acetyl-CoA + alpha-D-Glucosamine 1-phosphate <=> CoA + N-Acetyl-alpha-D-glucosamine 1-phosphate (R05332, EC 2.3.1.157). Catalysed by bifunctional UDP-N-acetylglucosamine pyrophosphorylase / glucosamine-1-phosphate N-acetyltransferase: glmU (B5D82_08270).
Step 4: N-Acetyl-alpha-D-glucosamine 1-phosphate => UDP-N-acetyl-alpha-D-glucosamine. UTP + N-Acetyl-alpha-D-glucosamine 1-phosphate <=> Diphosphate + UDP-N-acetyl-alpha-D-glucosamine (R00416, EC 2.7.7.23). Catalysed by bifunctional UDP-N-acetylglucosamine pyrophosphorylase / glucosamine-1-phosphate N-acetyltransferase: glmU.
Step 5: UDP-N-acetyl-alpha-D-glucosamine => UDP-N-acetyl-3-(1-carboxyvinyl)-D-glucosamine. Phosphoenolpyruvate + UDP-N-acetyl-alpha-D-glucosamine <=> UDP-N-acetyl-3-(1-carboxyvinyl)-D-glucosamine + Orthophosphate (R00660, EC 2.5.1.7). Catalysed by UDP-N-acetylglucosamine 1-carboxyvinyltransferase: murA (B5D82_06540).
Step 6: UDP-N-acetyl-3-(1-carboxyvinyl)-D-glucosamine => UDP-N-acetylmuramate. UDP-N-acetylmuramate + NAD+ <=> UDP-N-acetyl-3-(1-carboxyvinyl)-D-glucosamine + NADH + H+ (R03191, EC 1.3.1.98). Catalysed by UDP-N-acetylmuramate dehydrogenase: B5D82_09165. Alternatively: UDP-N-acetylmuramate + NADP+ <=> UDP-N-acetyl-3-(1-carboxyvinyl)-D-glucosamine + NADPH + H+ (R03192, EC 1.3.1.98). Catalysed by UDP-N-acetylmuramate dehydrogenase: B5D82_09165.

CMP-KDO biosynthesis, ribulose-5P => CMP-KDO (module M00063, complete in this genome):
Step 1: D-Ribulose 5-phosphate => D-Arabinose 5-phosphate. D-Arabinose 5-phosphate <=> D-Ribulose 5-phosphate (R01530, EC 5.3.1.13). Catalysed by arabinose-5-phosphate isomerase: B5D82_06580.
Step 2: D-Arabinose 5-phosphate => 3-Deoxy-D-manno-octulosonate 8-phosphate. 3-Deoxy-D-manno-octulosonate 8-phosphate + Orthophosphate <=> Phosphoenolpyruvate + D-Arabinose 5-phosphate + H2O (R03254, EC 2.5.1.55). Catalysed by 2-dehydro-3-deoxyphosphooctonate aldolase (KDO 8-P synthase): B5D82_03730.
Step 3: 3-Deoxy-D-manno-octulosonate 8-phosphate => 3-Deoxy-D-manno-octulosonate. 3-Deoxy-D-manno-octulosonate 8-phosphate + H2O <=> 3-Deoxy-D-manno-octulosonate + Orthophosphate (R03350, EC 3.1.3.45). Catalysed by 3-deoxy-D-manno-octulosonate 8-phosphate phosphatase (KDO 8-P phosphatase): B5D82_06585.
Step 4: 3-Deoxy-D-manno-octulosonate => CMP-3-deoxy-D-manno-octulosonate. CTP + 3-Deoxy-D-manno-octulosonate <=> Diphosphate + CMP-3-deoxy-D-manno-octulosonate (R03351, EC 2.7.7.38). Catalysed by 3-deoxy-manno-octulosonate cytidylyltransferase (CMP-KDO synthetase): B5D82_14570.

dTDP-L-Rha biosynthesis, Glc-1P => dTDP-L-Rha (module M00793, complete in this genome):
Step 1: D-Glucose 1-phosphate => dTDP-glucose. dTTP + D-Glucose 1-phosphate <=> Diphosphate + dTDP-glucose (R02328, EC 2.7.7.24). Catalysed by glucose-1-phosphate thymidylyltransferase: rfbA (B5D82_01930).
Step 2: dTDP-glucose => dTDP-4-oxo-6-deoxy-D-glucose. dTDP-glucose <=> dTDP-4-oxo-6-deoxy-D-glucose + H2O (R06513, EC 4.2.1.46). Catalysed by dTDP-glucose 4,6-dehydratase: rfbB (B5D82_01945).
Step 3: dTDP-4-oxo-6-deoxy-D-glucose <=> dTDP-4-dehydro-beta-L-rhamnose (R06514, EC 5.1.3.13). Catalysed by dTDP-4-dehydrorhamnose 3,5-epimerase: rfbC (B5D82_01935).
Step 4: dTDP-4-dehydro-beta-L-rhamnose => dTDP-L-rhamnose. dTDP-L-rhamnose + NADP+ <=> dTDP-4-dehydro-beta-L-rhamnose + NADPH + H+ (R02777, EC 1.1.1.133). Catalysed by dTDP-4-dehydrorhamnose reductase: B5D82_01875, rfbD (B5D82_01940).

UDP-GalNAcA biosynthesis, UDP-GlcNAc => UDP-GalNAcA (module M01036, complete in this genome):
Step 1: UDP-N-acetyl-alpha-D-glucosamine => UDP-N-acetyl-2-amino-2-deoxy-D-glucuronate. UDP-N-acetyl-alpha-D-glucosamine + 2 NAD+ + H2O <=> UDP-N-acetyl-2-amino-2-deoxy-D-glucuronate + 2 NADH + 2 H+ (R00421, EC 1.1.1.136). Catalysed by UDP-N-acetyl-D-glucosamine/UDP-N-acetyl-D-galactosamine dehydrogenase: B5D82_01815.
Step 2: UDP-N-acetyl-2-amino-2-deoxy-D-glucuronate <=> UDP-N-acetyl-D-galactosaminuronic acid (R08706, EC 5.1.3.45). Catalysed by UDP-N-acetylglucosamine/UDP-N-acetyl-alpha-D-glucosaminouronate 4-epimerase: B5D82_01820.
Step 3: From the substrate of step 1: UDP-N-acetyl-alpha-D-glucosamine <=> UDP-N-acetyl-D-galactosamine (R00418, EC 5.1.3.7). Catalysed by UDP-N-acetylglucosamine/UDP-N-acetyl-alpha-D-glucosaminouronate 4-epimerase: B5D82_01820.
Step 4: UDP-N-acetyl-D-galactosamine => UDP-N-acetyl-D-galactosaminuronic acid. UDP-N-acetyl-D-galactosamine + 2 NAD+ + H2O <=> UDP-N-acetyl-D-galactosaminuronic acid + 2 NADH + 2 H+ (R06894, EC 1.1.1.-). Catalysed by UDP-N-acetyl-D-glucosamine/UDP-N-acetyl-D-galactosamine dehydrogenase: B5D82_01815.

UDP-MurNAc biosynthesis, anhMurNAc => UDP-MurNAc (module M00996, complete in this genome):
Step 1: 1,6-Anhydro-N-acetyl-beta-muramate => N-Acetylmuramic acid 6-phosphate. ATP + 1,6-Anhydro-N-acetyl-beta-muramate + H2O <=> ADP + N-Acetylmuramic acid 6-phosphate (R12755, EC 2.7.1.170). Catalysed by anhydro-N-acetylmuramic acid kinase: B5D82_06885.
Step 2: N-Acetylmuramic acid 6-phosphate => N-Acetylmuramate. N-Acetylmuramic acid 6-phosphate + H2O <=> N-Acetylmuramate + Orthophosphate (R11785, EC 3.1.3.105). Catalysed by N-acetyl-D-muramate 6-phosphate phosphatase: gph (B5D82_16835).
Step 3: N-Acetylmuramate => N-Acetylmuramic acid alpha-1-phosphate. N-Acetylmuramate + ATP <=> N-Acetylmuramic acid alpha-1-phosphate + ADP (R11024, EC 2.7.1.221). Catalysed by N-acetylmuramate 1-kinase: B5D82_01380.
Step 4: N-Acetylmuramic acid alpha-1-phosphate => UDP-N-acetylmuramate. N-Acetylmuramic acid alpha-1-phosphate + UTP <=> UDP-N-acetylmuramate + Diphosphate (R11025, EC 2.7.7.99). Catalysed by N-acetyl-alpha-D-muramate 1-phosphate uridylyltransferase: B5D82_01385.

UDP-Glc biosynthesis, Glc => UDP-Glc (module M00549, complete in this genome):
Step 1: alpha-D-Glucose => alpha-D-Glucose 6-phosphate. ATP + alpha-D-Glucose <=> ADP + alpha-D-Glucose 6-phosphate (R01786, EC 2.7.1.2). Catalysed by glucokinase: B5D82_17030.
Step 2: alpha-D-Glucose 6-phosphate => D-Glucose 1-phosphate. D-Glucose 1-phosphate <=> alpha-D-Glucose 6-phosphate (R00959, EC 5.4.2.2). Catalysed by phosphoglucomutase: B5D82_05530, B5D82_13595.
Step 3: D-Glucose 1-phosphate => UDP-glucose. UTP + D-Glucose 1-phosphate <=> Diphosphate + UDP-glucose (R00289, EC 2.7.7.9). Catalysed by UTP--glucose-1-phosphate uridylyltransferase: galU (B5D82_01950).

GDP-Man biosynthesis, Fru-6P => GDP-Man (module M01000, complete in this genome):
Step 1: D-Fructose 6-phosphate <=> D-Mannose 6-phosphate. D-Mannose 6-phosphate <=> D-Fructose 6-phosphate (R00772, EC 5.3.1.8). Catalysed by mannose-6-phosphate isomerase: B5D82_13265.
Step 2: D-Mannose 6-phosphate <=> D-Mannose 1-phosphate (R01818, EC 5.4.2.8). Catalysed by phosphomannomutase: B5D82_01850.
Step 3: D-Mannose 1-phosphate => GDP-mannose. GTP + D-Mannose 1-phosphate <=> Diphosphate + GDP-mannose (R00885, EC 2.7.7.13). Catalysed by mannose-1-phosphate guanylyltransferase: B5D82_01845.

UDP-Gal biosynthesis, Gal => UDP-Gal (module M00554, complete in this genome):
Step 1: alpha-D-Galactose => alpha-D-Galactose 1-phosphate. ATP + alpha-D-Galactose <=> ADP + alpha-D-Galactose 1-phosphate (R01092, EC 2.7.1.6). Catalysed by galactokinase: B5D82_14415.
Step 2: alpha-D-Galactose 1-phosphate => UDP-alpha-D-galactose. UDP-glucose + alpha-D-Galactose 1-phosphate <=> D-Glucose 1-phosphate + UDP-alpha-D-galactose (R00955, EC 2.7.7.12). Catalysed by UDPglucose--hexose-1-phosphate uridylyltransferase: B5D82_14420.

GDP-L-Fuc biosynthesis, GDP-Man => GDP-L-Fuc (module M01016, complete in this genome):
Step 1: GDP-mannose => GDP-4-dehydro-6-deoxy-D-mannose. GDP-mannose <=> GDP-4-dehydro-6-deoxy-D-mannose + H2O (R00888, EC 4.2.1.47). Catalysed by GDPmannose 4,6-dehydratase: gmd (B5D82_01855).
Step 2: GDP-4-dehydro-6-deoxy-D-mannose => GDP-L-fucose. GDP-L-fucose + NADP+ <=> GDP-4-dehydro-6-deoxy-D-mannose + NADPH + H+ (R05692, EC 1.1.1.271). Catalysed by GDP-L-fucose synthase: B5D82_01860.

ADP-LDmanHep biosynthesis, sedoheptulose-7P => ADP-LDmanHep (module M00064, partly present):
Step 1: Sedoheptulose 7-phosphate => D-glycero-beta-D-manno-Heptose 7-phosphate. Reaction R05645. No gene is listed for this step.
Step 2: D-glycero-beta-D-manno-Heptose 7-phosphate => D-glycero-beta-D-manno-Heptose 1,7-bisphosphate. ATP + D-glycero-beta-D-manno-Heptose 7-phosphate <=> ADP + D-glycero-beta-D-manno-Heptose 1,7-bisphosphate (R05646, EC 2.7.1.167). Catalysed by D-beta-D-heptose 7-phosphate kinase / D-beta-D-heptose 1-phosphate adenosyltransferase: B5D82_12635.
Step 3: D-glycero-beta-D-manno-Heptose 1,7-bisphosphate => D-glycero-beta-D-manno-Heptose 1-phosphate. D-glycero-beta-D-manno-Heptose 1,7-bisphosphate + H2O <=> D-glycero-beta-D-manno-Heptose 1-phosphate + Orthophosphate (R05647, EC 3.1.3.82). Catalysed by D-glycero-D-manno-heptose 1,7-bisphosphate phosphatase: B5D82_06130.
Step 4: D-glycero-beta-D-manno-Heptose 1-phosphate => ADP-D-glycero-beta-D-manno-heptose. ATP + D-glycero-beta-D-manno-Heptose 1-phosphate <=> Diphosphate + ADP-D-glycero-beta-D-manno-heptose (R05644, EC 2.7.7.70). Catalysed by D-beta-D-heptose 7-phosphate kinase / D-beta-D-heptose 1-phosphate adenosyltransferase: B5D82_12635.
Step 5: ADP-D-glycero-beta-D-manno-heptose => ADP-L-glycero-beta-D-manno-heptose. Reaction R05176. No gene is listed for this step.

Further reactions:
  UDP-N-acetyl-alpha-D-glucosamine => UDP-2-acetamido-2,6-dideoxy-beta-L-arabino-hexos-4-ulose. UDP-N-acetyl-alpha-D-glucosamine <=> UDP-2-acetamido-2,6-dideoxy-beta-L-arabino-hexos-4-ulose + H2O (R09697, EC 4.2.1.115). Catalysed by UDP-N-acetylglucosamine 4,6-dehydratase: pseB (B5D82_01865).
  UDP-N-acetyl-alpha-D-glucosamine => UDP-2-acetamido-4-dehydro-2,6-dideoxyglucose. UDP-N-acetyl-alpha-D-glucosamine <=> UDP-2-acetamido-4-dehydro-2,6-dideoxyglucose + H2O (R10266, EC 4.2.1.135). Catalysed by UDP-N-acetylglucosamine 4,6-dehydratase: B5D82_08975.
  Pseudaminic acid => CMP-pseudaminic acid. Pseudaminic acid + CTP <=> CMP-pseudaminic acid + Diphosphate (R09843, EC 2.7.7.81). Catalysed by pseudaminic acid cytidylyltransferase: pseF (B5D82_01870).
  D-glycero-alpha-D-manno-Heptose 1,7-bisphosphate => D-glycero-alpha-D-manno-Heptose 1-phosphate. D-glycero-alpha-D-manno-Heptose 1,7-bisphosphate + H2O <=> D-glycero-alpha-D-manno-Heptose 1-phosphate + Orthophosphate (R09771, EC 3.1.3.83). Catalysed by D-glycero-D-manno-heptose 1,7-bisphosphate phosphatase: B5D82_06130.
  UDP-glucose => UDP-glucuronate. UDP-glucose + H2O + 2 NAD+ <=> UDP-glucuronate + 2 NADH + 2 H+ (R00286, EC 1.1.1.22). Catalysed by UDPglucose 6-dehydrogenase: B5D82_01925.
  UDP-2-acetamido-4-amino-2,4,6-trideoxy-alpha-D-glucose => UDP-N,N'-diacetylbacillosamine. UDP-2-acetamido-4-amino-2,4,6-trideoxy-alpha-D-glucose + Acetyl-CoA <=> UDP-N,N'-diacetylbacillosamine + CoA (R10099, EC 2.3.1.203). Catalysed by UDP-N-acetylbacillosamine N-acetyltransferase: B5D82_08985.
  UDP-glucose <=> UDP-alpha-D-galactose (R00291, EC 5.1.3.2). Catalysed by UDP-glucose 4-epimerase: galE (B5D82_01990), galE (B5D82_14405).
  D-Glucose 1-phosphate => ADP-glucose. ATP + D-Glucose 1-phosphate <=> Diphosphate + ADP-glucose (R00948, EC 2.7.7.27). Catalysed by glucose-1-phosphate adenylyltransferase: glgC (B5D82_05520).
  alpha-D-Glucose 6-phosphate <=> D-Fructose 6-phosphate (R13199, EC 5.3.1.9). Catalysed by glucose-6-phosphate isomerase: B5D82_01955, B5D82_05550, B5D82_14875.
  N-Acetyl-D-glucosamine => N-Acetyl-alpha-D-glucosamine 1-phosphate. N-Acetyl-D-glucosamine + ATP <=> N-Acetyl-alpha-D-glucosamine 1-phosphate + ADP (R08968, EC 2.7.1.162, 2.7.1.-). Catalysed by N-acetylmuramate 1-kinase: B5D82_01380.
  D-Fructose => D-Fructose 6-phosphate. ATP + D-Fructose <=> ADP + D-Fructose 6-phosphate (R00760, EC 2.7.1.4). Catalysed by fructokinase: B5D82_05555.

Modules complete in this genome:
  CMP-KDO biosynthesis, ribulose-5P => CMP-KDO (M00063)
  UDP-Glc biosynthesis, Glc => UDP-Glc (M00549)
  UDP-Gal biosynthesis, Gal => UDP-Gal (M00554)
  dTDP-L-Rha biosynthesis, Glc-1P => dTDP-L-Rha (M00793)
  UDP-GlcNAc biosynthesis, prokaryotes, Fru-6P => UDP-GlcNAc (M00909)
  UDP-MurNAc biosynthesis, Fru-6P => UDP-MurNAc (M00995)
  GDP-L-Fuc biosynthesis, GDP-Man => GDP-L-Fuc (M01016)
  UDP-GalNAcA biosynthesis, UDP-GlcNAc => UDP-GalNAcA (M01036)
  UDP-MurNAc biosynthesis, anhMurNAc => UDP-MurNAc (M00996)
  GDP-Man biosynthesis, Fru-6P => GDP-Man (M01000)
